Pathway: Biosynthesis of cofactors - Leptothermofonsia sichuanensis (part 1 of 2)
KEGG pathway lsk01240
Organism: Leptothermofonsia sichuanensis (Prokaryotes > Bacteria > Cyanobacteriota > Leptothermofonsia)
Derived from the reference map by orthology, which does not show that the pathway is active here.
Class: Pathway map

## Heme biosynthesis, plants and bacteria, glutamate => heme (module M00121, complete in this genome)
Step 1: L-Glutamate => L-Glutamyl-tRNA(Glu). tRNA(Glu) + L-Glutamate + ATP <=> L-Glutamyl-tRNA(Glu) + Diphosphate + AMP (R05578, EC 6.1.1.17). Catalysed by glutamyl-tRNA synthetase: J5X98_22425.
Step 2: L-Glutamyl-tRNA(Glu) => (S)-4-Amino-5-oxopentanoate. L-Glutamyl-tRNA(Glu) + NADPH + H+ <=> (S)-4-Amino-5-oxopentanoate + tRNA(Glu) + NADP+ (R04109, EC 1.2.1.70). Catalysed by glutamyl-tRNA reductase: J5X98_22295.
Step 3: (S)-4-Amino-5-oxopentanoate => 5-Aminolevulinate. 5-Aminolevulinate <=> (S)-4-Amino-5-oxopentanoate (R02272, EC 5.4.3.8). Catalysed by glutamate-1-semialdehyde 2,1-aminomutase: hemL (J5X98_24970).
Step 4: 5-Aminolevulinate => Porphobilinogen. 2 5-Aminolevulinate <=> Porphobilinogen + 2 H2O (R00036, EC 4.2.1.24). Catalysed by porphobilinogen synthase: hemB (J5X98_00495), hemB (J5X98_18085).
Step 5: Porphobilinogen => Hydroxymethylbilane. 4 Porphobilinogen + H2O <=> Hydroxymethylbilane + 4 Ammonia (R00084, EC 2.5.1.61). Catalysed by hydroxymethylbilane synthase: hemC (J5X98_22805).
Step 6: Hydroxymethylbilane => Uroporphyrinogen III. Hydroxymethylbilane <=> Uroporphyrinogen III + H2O (R03165, EC 4.2.1.75). Catalysed by uroporphyrinogen III methyltransferase / synthase: J5X98_25580.
Step 7: Uroporphyrinogen III => Coproporphyrinogen III. Uroporphyrinogen III <=> Coproporphyrinogen III + 4 CO2 (R03197, EC 4.1.1.37). Catalysed by uroporphyrinogen decarboxylase: J5X98_18185.
Step 8: Coproporphyrinogen III => Protoporphyrinogen IX. Coproporphyrinogen III + Oxygen <=> Protoporphyrinogen IX + 2 CO2 + 2 H2O (R03220, EC 1.3.3.3). Catalysed by coproporphyrinogen III oxidase: hemF (J5X98_00975). Alternatively: Coproporphyrinogen III + 2 S-Adenosyl-L-methionine <=> Protoporphyrinogen IX + 2 CO2 + 2 L-Methionine + 2 5'-Deoxyadenosine (R06895, EC 1.3.98.3). Catalysed by oxygen-independent coproporphyrinogen III oxidase: hemN (J5X98_08395).
Step 9: Protoporphyrinogen IX => Protoporphyrin. Protoporphyrinogen IX + 3 Acceptor <=> Protoporphyrin + 3 Reduced acceptor (R12605, EC 1.3.99.-). Catalysed by protoporphyrinogen IX oxidase: hemJ (J5X98_06410).
Step 10: Protoporphyrin => Heme. Protoporphyrin + Fe2+ <=> Heme + 2 H+ (R00310, EC 4.98.1.1). Catalysed by protoporphyrin/coproporphyrin ferrochelatase: J5X98_08450, J5X98_08840.

## Phylloquinone biosynthesis, chorismate (+ phytyl-PP) => phylloquinol (module M00932, complete in this genome)
Step 1: Chorismate <=> Isochorismate (R01717, EC 5.4.4.2). Catalysed by menaquinone-specific isochorismate synthase: J5X98_26330.
Step 2: Isochorismate => 2-Succinyl-5-enolpyruvyl-6-hydroxy-3-cyclohexene-1-carboxylate. Isochorismate + 2-Oxoglutarate <=> 2-Succinyl-5-enolpyruvyl-6-hydroxy-3-cyclohexene-1-carboxylate + CO2 (R08165, EC 2.2.1.9). Catalysed by 2-succinyl-5-enolpyruvyl-6-hydroxy-3-cyclohexene-1-carboxylate synthase: menD (J5X98_26335).
Step 3: 2-Succinyl-5-enolpyruvyl-6-hydroxy-3-cyclohexene-1-carboxylate => (1R,6R)-6-Hydroxy-2-succinylcyclohexa-2,4-diene-1-carboxylate. 2-Succinyl-5-enolpyruvyl-6-hydroxy-3-cyclohexene-1-carboxylate <=> (1R,6R)-6-Hydroxy-2-succinylcyclohexa-2,4-diene-1-carboxylate + Pyruvate (R08166, EC 4.2.99.20). Catalysed by 2-succinyl-6-hydroxy-2,4-cyclohexadiene-1-carboxylate synthase: menH (J5X98_22820).
Step 4: (1R,6R)-6-Hydroxy-2-succinylcyclohexa-2,4-diene-1-carboxylate => 2-Succinylbenzoate. 2-Succinylbenzoate + H2O <=> (1R,6R)-6-Hydroxy-2-succinylcyclohexa-2,4-diene-1-carboxylate (R04031, EC 4.2.1.113). Catalysed by o-succinylbenzoate synthase: J5X98_26320.
Step 5: 2-Succinylbenzoate => 2-Succinylbenzoyl-CoA. ATP + 2-Succinylbenzoate + CoA <=> AMP + Diphosphate + 2-Succinylbenzoyl-CoA (R04030, EC 6.2.1.26). Catalysed by o-succinylbenzoate---CoA ligase: J5X98_26315.
Step 6: 2-Succinylbenzoyl-CoA => 1,4-Dihydroxy-2-naphthoyl-CoA. 2-Succinylbenzoyl-CoA <=> 1,4-Dihydroxy-2-naphthoyl-CoA + H2O (R07263, EC 4.1.3.36). Catalysed by naphthoate synthase: menB (J5X98_26340).
Step 7: 1,4-Dihydroxy-2-naphthoyl-CoA => 1,4-Dihydroxy-2-naphthoate. 1,4-Dihydroxy-2-naphthoyl-CoA + H2O <=> 1,4-Dihydroxy-2-naphthoate + CoA (R07262, EC 3.1.2.28). Catalysed by 1,4-dihydroxy-2-naphthoyl-CoA hydrolase: J5X98_10980.
Step 8: 1,4-Dihydroxy-2-naphthoate => 2-Carboxy-1,4-naphthoquinone. Reaction R12254. No gene is listed for this step.
Step 9: 2-Carboxy-1,4-naphthoquinone + Phytyl diphosphate => 2-Phytyl-1,4-naphthoquinone. Phytyl diphosphate + 2-Carboxy-1,4-naphthoquinone <=> 2-Phytyl-1,4-naphthoquinone + Diphosphate + CO2 (R12255, EC 2.5.1.130). Catalysed by 2-carboxy-1,4-naphthoquinone phytyltransferase: menA (J5X98_26325).
Step 10: 2-Phytyl-1,4-naphthoquinone => Demethylphylloquinol. 2-Phytyl-1,4-naphthoquinone + NADPH + H+ <=> Demethylphylloquinol + NADP+ (R11061, EC 1.6.5.12). Catalysed by demethylphylloquinone reductase: J5X98_03075.
Step 11: Demethylphylloquinol => Phylloquinol. Demethylphylloquinol + S-Adenosyl-L-methionine <=> Phylloquinol + S-Adenosyl-L-homocysteine (R04994, EC 2.1.1.329). Catalysed by demethylphylloquinol methyltransferase: ubiE (J5X98_01315).

## Tocopherol/tocotorienol biosynthesis, homogentisate + phytyl/geranylgeranyl-PP => tocopherol/tocotorienol (module M00112, complete in this genome)
Step 1: Phytyl diphosphate + Homogentisate => 2-Methyl-6-phytylquinol. Phytyl diphosphate + Homogentisate <=> 2-Methyl-6-phytylquinol + Diphosphate + CO2 (R07500, EC 2.5.1.115). Catalysed by homogentisate phytyltransferase / homogentisate geranylgeranyltransferase: J5X98_20990.
Step 2: 2-Methyl-6-phytylquinol => 2,3-Dimethyl-5-phytylquinol. 2-Methyl-6-phytylquinol + S-Adenosyl-L-methionine <=> 2,3-Dimethyl-5-phytylquinol + S-Adenosyl-L-homocysteine (R07501, EC 2.1.1.295). Catalysed by MPBQ/MSBQ methyltransferase: J5X98_11220, J5X98_25630.
Step 3: 2,3-Dimethyl-5-phytylquinol <=> gamma-Tocopherol (R07502, EC 5.5.1.24). Catalysed by tocopherol cyclase: J5X98_13100.
Step 4: gamma-Tocopherol => alpha-Tocopherol. S-Adenosyl-L-methionine + gamma-Tocopherol <=> S-Adenosyl-L-homocysteine + alpha-Tocopherol (R07236, EC 2.1.1.95). Catalysed by tocopherol O-methyltransferase: J5X98_20985.
Step 5: From the product of step 1: 2-Methyl-6-phytylquinol <=> delta-Tocopherol (R07503, EC 5.5.1.24). Catalysed by tocopherol cyclase: J5X98_13100.
Step 6: delta-Tocopherol => beta-Tocopherol. delta-Tocopherol + S-Adenosyl-L-methionine <=> beta-Tocopherol + S-Adenosyl-L-homocysteine (R07504, EC 2.1.1.95). Catalysed by tocopherol O-methyltransferase: J5X98_20985.
Step 7: From the substrate of step 1: Geranylgeranyl diphosphate + Homogentisate => 6-Geranylgeranyl-2-methylbenzene-1,4-diol. Geranylgeranyl diphosphate + Homogentisate <=> Diphosphate + 6-Geranylgeranyl-2-methylbenzene-1,4-diol + CO2 (R10708, EC 2.5.1.116). Catalysed by homogentisate phytyltransferase / homogentisate geranylgeranyltransferase: J5X98_20990.
Step 8: 6-Geranylgeranyl-2-methylbenzene-1,4-diol => 6-Geranylgeranyl-2,3-dimethylbenzene-1,4-diol. S-Adenosyl-L-methionine + 6-Geranylgeranyl-2-methylbenzene-1,4-diol <=> S-Adenosyl-L-homocysteine + 6-Geranylgeranyl-2,3-dimethylbenzene-1,4-diol (R10710, EC 2.1.1.295). Catalysed by MPBQ/MSBQ methyltransferase: J5X98_11220, J5X98_25630.
Step 9: 6-Geranylgeranyl-2,3-dimethylbenzene-1,4-diol => gamma-Tocotrienol. gamma-Tocotrienol <=> 6-Geranylgeranyl-2,3-dimethylbenzene-1,4-diol (R10624, EC 5.5.1.24). Catalysed by tocopherol cyclase: J5X98_13100.
Step 10: gamma-Tocotrienol => alpha-Tocotrienol. S-Adenosyl-L-methionine + gamma-Tocotrienol <=> S-Adenosyl-L-homocysteine + alpha-Tocotrienol (R10491, EC 2.1.1.95). Catalysed by tocopherol O-methyltransferase: J5X98_20985.
Step 11: From the product of step 7: 6-Geranylgeranyl-2-methylbenzene-1,4-diol => delta-Tocotrienol. delta-Tocotrienol <=> 6-Geranylgeranyl-2-methylbenzene-1,4-diol (R10623, EC 5.5.1.24). Catalysed by tocopherol cyclase: J5X98_13100.
Step 12: delta-Tocotrienol => beta-Tocotrienol. S-Adenosyl-L-methionine + delta-Tocotrienol <=> S-Adenosyl-L-homocysteine + beta-Tocotrienol (R10492, EC 2.1.1.95). Catalysed by tocopherol O-methyltransferase: J5X98_20985.

## Pyrimidine ribonucleotide biosynthesis, UMP => UDP/UTP,CDP/CTP (module M00052, complete in this genome)
Step 1: UMP <=> UDP. ATP + UMP <=> ADP + UDP (R00158, EC 2.7.4.22). Catalysed by uridylate kinase: J5X98_09730.
Step 2: UDP <=> UTP. ATP + UDP <=> ADP + UTP (R00156, EC 2.7.4.6). Catalysed by nucleoside-diphosphate kinase: ndk (J5X98_00445).
Step 3: UTP => CTP. ATP + UTP + Ammonia <=> ADP + Orthophosphate + CTP (R00571, EC 6.3.4.2). Catalysed by CTP synthase: J5X98_06085. Alternatively: ATP + UTP + L-Glutamine + H2O <=> ADP + Orthophosphate + CTP + L-Glutamate (R00573, EC 6.3.4.2). Catalysed by CTP synthase: J5X98_06085.
Step 4: CTP <=> CDP. ATP + CDP <=> ADP + CTP (R00570, EC 2.7.4.6). Catalysed by nucleoside-diphosphate kinase: ndk.

## NAD biosynthesis, aspartate => quinolinate => NAD (module M00115, complete in this genome)
Step 1: L-Aspartate => Iminoaspartate. L-Aspartate + Oxygen <=> Iminoaspartate + Hydrogen peroxide (R00481, EC 1.4.3.16). Catalysed by L-aspartate oxidase: nadB (J5X98_06055).
Step 2: Iminoaspartate => Quinolinate. Quinolinate + 2 H2O + Orthophosphate <=> Iminoaspartate + Glycerone phosphate (R04292, EC 2.5.1.72). Catalysed by quinolinate synthase: nadA (J5X98_03290).
Step 3: Quinolinate => Nicotinate D-ribonucleotide. Nicotinate D-ribonucleotide + Diphosphate + CO2 <=> Quinolinate + 5-Phospho-alpha-D-ribose 1-diphosphate (R03348, EC 2.4.2.19). Catalysed by nicotinate-nucleotide pyrophosphorylase (carboxylating): J5X98_17350.
Step 4: Nicotinate D-ribonucleotide => Deamino-NAD+. ATP + Nicotinate D-ribonucleotide <=> Diphosphate + Deamino-NAD+ (R03005, EC 2.7.7.18). Catalysed by nicotinate-nucleotide adenylyltransferase: nadD (J5X98_19785), J5X98_26875.
Step 5: Deamino-NAD+ => NAD+. ATP + Deamino-NAD+ + L-Glutamine + H2O <=> AMP + Diphosphate + NAD+ + L-Glutamate (R00257, EC 6.3.5.1). Catalysed by NAD+ synthase (glutamine-hydrolysing): J5X98_26865.

## Coenzyme A biosynthesis, pantothenate => CoA (module M00120, complete in this genome)
Step 1: Pantothenate => D-4'-Phosphopantothenate. ATP + Pantothenate <=> ADP + D-4'-Phosphopantothenate (R03018, EC 2.7.1.33). Catalysed by type III pantothenate kinase: J5X98_19355.
Step 2: D-4'-Phosphopantothenate => (R)-4'-Phosphopantothenoyl-L-cysteine. CTP + D-4'-Phosphopantothenate + L-Cysteine <=> CMP + Diphosphate + (R)-4'-Phosphopantothenoyl-L-cysteine (R04231, EC 6.3.2.5). Catalysed by phosphopantothenoylcysteine decarboxylase / phosphopantothenate---cysteine ligase: coaBC (J5X98_00550).
Step 3: (R)-4'-Phosphopantothenoyl-L-cysteine => Pantetheine 4'-phosphate. (R)-4'-Phosphopantothenoyl-L-cysteine <=> Pantetheine 4'-phosphate + CO2 (R03269, EC 4.1.1.36). Catalysed by phosphopantothenoylcysteine decarboxylase / phosphopantothenate---cysteine ligase: coaBC.
Step 4: Pantetheine 4'-phosphate => Dephospho-CoA. ATP + Pantetheine 4'-phosphate <=> Diphosphate + Dephospho-CoA (R03035, EC 2.7.7.3). Catalysed by pantetheine-phosphate adenylyltransferase: coaD (J5X98_02405).
Step 5: Dephospho-CoA => CoA. ATP + Dephospho-CoA <=> ADP + CoA (R00130, EC 2.7.1.24). Catalysed by dephospho-CoA kinase: J5X98_27825.

## Molybdenum cofactor biosynthesis, GTP => molybdenum cofactor (module M00880, complete in this genome)
Step 1: GTP => (8S)-3',8-Cyclo-7,8-dihydroguanosine 5'-triphosphate. GTP + S-Adenosyl-L-methionine + Reduced acceptor <=> (8S)-3',8-Cyclo-7,8-dihydroguanosine 5'-triphosphate + 5'-Deoxyadenosine + L-Methionine + Acceptor (R09394, EC 4.1.99.22). Catalysed by GTP 3',8-cyclase: moaA (J5X98_09715).
Step 2: (8S)-3',8-Cyclo-7,8-dihydroguanosine 5'-triphosphate => Precursor Z. (8S)-3',8-Cyclo-7,8-dihydroguanosine 5'-triphosphate + H2O <=> Precursor Z + Diphosphate (R11372, EC 4.6.1.17). Catalysed by cyclic pyranopterin monophosphate synthase: moaC (J5X98_21570).
Step 3: Precursor Z => Molybdopterin. Precursor Z + 2 Thiocarboxy-[sulfur-carrier protein] <=> Molybdopterin + 2 Sulfur-carrier protein (R09395, EC 2.8.1.12). Catalysed by molybdopterin synthase catalytic subunit: J5X98_13140.
Step 4: Molybdopterin => Adenylated molybdopterin. ATP + Molybdopterin <=> Diphosphate + Adenylated molybdopterin (R09726, EC 2.7.7.75). Catalysed by molybdopterin adenylyltransferase: J5X98_11990.
Step 5: Adenylated molybdopterin => Molybdoenzyme molybdenum cofactor. Adenylated molybdopterin + Molybdate <=> Molybdoenzyme molybdenum cofactor + AMP + H2O (R09735, EC 2.10.1.1). Catalysed by molybdopterin molybdotransferase: J5X98_08915.

## Biotin biosynthesis, BioU pathway, pimeloyl-ACP/CoA => biotin (module M00950, complete in this genome)
Step 1: Pimeloyl-[acyl-carrier protein] => 8-Amino-7-oxononanoate. Pimeloyl-[acyl-carrier protein] + L-Alanine <=> 8-Amino-7-oxononanoate + Acyl-carrier protein + CO2 (R10124, EC 2.3.1.47). Catalysed by 8-amino-7-oxononanoate synthase: bioF (J5X98_10315).
Step 2: New starting compound: Pimeloyl-CoA => 8-Amino-7-oxononanoate. Pimeloyl-CoA + L-Alanine <=> 8-Amino-7-oxononanoate + CoA + CO2 (R03210, EC 2.3.1.47). Catalysed by 8-amino-7-oxononanoate synthase: bioF.
Step 3: 8-Amino-7-oxononanoate => 8-Amino-7-(carboxyamino)nonanoate. 8-Amino-7-oxononanoate + Protein lysine + CO2 <=> 8-Amino-7-(carboxyamino)nonanoate + [Protein]-(S)-2-amino-6-oxohexanoate (R12935, EC 2.6.1.121). Catalysed by 8-amino-7-oxononanoate carboxylating dehydrogenase: J5X98_00925.
Step 4: 8-Amino-7-(carboxyamino)nonanoate => Dethiobiotin. 8-Amino-7-(carboxyamino)nonanoate + ATP <=> Dethiobiotin + ADP + Orthophosphate (R12934, EC 6.3.3.3). Catalysed by dethiobiotin synthetase: bioD (J5X98_12965).
Step 5: Dethiobiotin => Biotin. Dethiobiotin + Sulfur donor + 2 S-Adenosyl-L-methionine + 2 e- + 2 H+ <=> Biotin + 2 L-Methionine + 2 5'-Deoxyadenosine (R01078, EC 2.8.1.6). Catalysed by biotin synthase: bioB (J5X98_04615).

## Adenine ribonucleotide biosynthesis, IMP => ADP,ATP (module M00049, complete in this genome)
Step 1: IMP => N6-(1,2-Dicarboxyethyl)-AMP. GTP + IMP + L-Aspartate <=> GDP + Orthophosphate + N6-(1,2-Dicarboxyethyl)-AMP (R01135, EC 6.3.4.4). Catalysed by adenylosuccinate synthase: J5X98_00725.
Step 2: N6-(1,2-Dicarboxyethyl)-AMP => AMP. N6-(1,2-Dicarboxyethyl)-AMP <=> Fumarate + AMP (R01083, EC 4.3.2.2). Catalysed by adenylosuccinate lyase: J5X98_18420.
Step 3: AMP => ADP. ATP + AMP <=> 2 ADP (R00127, EC 2.7.4.3). Catalysed by adenylate kinase: J5X98_00275, J5X98_17610.
Step 4: ADP => ATP. ATP + NDP <=> ADP + Nucleoside triphosphate (R00331, EC 2.7.4.6). Catalysed by nucleoside-diphosphate kinase: ndk.

## Lipoic acid biosynthesis, plants and bacteria, octanoyl-ACP => dihydrolipoyl-E2/H (module M00881, complete in this genome)
Step 1: Octanoyl-[acp] => [Lipoyl-carrier protein E2]-N6-octanoyl-L-lysine. Octanoyl-[acp] + Lipoyl-carrier protein E2 <=> [Lipoyl-carrier protein E2]-N6-octanoyl-L-lysine + Acyl-carrier protein (R12427, EC 2.3.1.181). Catalysed by lipoyl(octanoyl) transferase: lipB (J5X98_16850).
Step 2: [Lipoyl-carrier protein E2]-N6-octanoyl-L-lysine => Enzyme N6-(dihydrolipoyl)lysine. [Lipoyl-carrier protein E2]-N6-octanoyl-L-lysine + [Fe-S] cluster scaffold protein carrying a [4Fe-4S]2+ cluster + 2 S-Adenosyl-L-methionine + 2 Reduced [2Fe-2S] ferredoxin + 8 H+ <=> Enzyme N6-(dihydrolipoyl)lysine + [Fe-S] cluster scaffold protein + 2 Hydrogen sulfide + 4 Fe2+ + 2 L-Methionine + 2 5'-Deoxyadenosine + 2 Oxidized [2Fe-2S] ferredoxin (R12423, EC 2.8.1.8). Catalysed by lipoyl synthase: lipA (J5X98_00365), lipA (J5X98_17090).
Step 3: From the substrate of step 1: Octanoyl-[acp] => [Glycine cleavage system H]-N6-octanoyl-L-lysine. Octanoyl-[acp] + Glycine cleavage system H <=> [Glycine cleavage system H]-N6-octanoyl-L-lysine + Acyl-carrier protein (R12428, EC 2.3.1.181). Catalysed by lipoyl(octanoyl) transferase: lipB.
Step 4: [Glycine cleavage system H]-N6-octanoyl-L-lysine => Dihydrolipoylprotein. [Glycine cleavage system H]-N6-octanoyl-L-lysine + [Fe-S] cluster scaffold protein carrying a [4Fe-4S]2+ cluster + 2 S-Adenosyl-L-methionine + 2 Reduced [2Fe-2S] ferredoxin + 8 H+ <=> Dihydrolipoylprotein + [Fe-S] cluster scaffold protein + 2 Hydrogen sulfide + 4 Fe2+ + 2 L-Methionine + 2 5'-Deoxyadenosine + 2 Oxidized [2Fe-2S] ferredoxin (R12424, EC 2.8.1.8). Catalysed by lipoyl synthase: lipA.

## Cobalamin biosynthesis, anaerobic, uroporphyrinogen III => sirohydrochlorin => cobyrinate a,c-diamide (module M00924, partly present)
Step 1: Uroporphyrinogen III => Precorrin 2. 2 S-Adenosyl-L-methionine + Uroporphyrinogen III <=> 2 S-Adenosyl-L-homocysteine + Precorrin 2 (R03194, EC 2.1.1.107). Catalysed by uroporphyrin-III C-methyltransferase: cobA (J5X98_16680); uroporphyrinogen III methyltransferase / synthase: J5X98_25580.
Step 2: Precorrin 2 => Sirohydrochlorin. Reaction R03947. No gene is listed for this step.
Step 3: Sirohydrochlorin => Cobalt-sirohydrochlorin. Sirohydrochlorin + Cobalt ion <=> Cobalt-sirohydrochlorin + 2 H+ (R05807, EC 4.99.1.3). Catalysed by sirohydrochlorin cobaltochelatase: J5X98_03645.
Step 4: Cobalt-sirohydrochlorin => Cobalt-factor III. Cobalt-sirohydrochlorin + S-Adenosyl-L-methionine <=> Cobalt-factor III + S-Adenosyl-L-homocysteine (R05808, EC 2.1.1.151). Catalysed by precorrin-2/cobalt-factor-2 C20-methyltransferase: J5X98_25095.
Step 5: Cobalt-factor III => Cobalt-precorrin 4. S-Adenosyl-L-methionine + Cobalt-factor III + Reduced acceptor <=> S-Adenosyl-L-homocysteine + Cobalt-precorrin 4 + Acceptor (R11580, EC 2.1.1.272). Catalysed by cobalt-precorrin 5A hydrolase / cobalt-factor III methyltransferase / precorrin-3B C17-methyltransferase: cobJ (J5X98_04050).
Step 6: Cobalt-precorrin 4 => Cobalt-precorrin 5A. Cobalt-precorrin 4 + S-Adenosyl-L-methionine <=> Cobalt-precorrin 5A + S-Adenosyl-L-homocysteine (R05810, EC 2.1.1.271). Catalysed by precorrin-4/cobalt-precorrin-4 C11-methyltransferase: cobM (J5X98_09060).
Step 7: Cobalt-precorrin 5A => Cobalt-precorrin 5B. Cobalt-precorrin 5A + H2O <=> Cobalt-precorrin 5B + Acetaldehyde (R07772, EC 3.7.1.12). Catalysed by cobalt-precorrin 5A hydrolase / cobalt-factor III methyltransferase / precorrin-3B C17-methyltransferase: cobJ.
Step 8: Cobalt-precorrin 5B => Cobalt-precorrin 6. Cobalt-precorrin 5B + S-Adenosyl-L-methionine <=> Cobalt-precorrin 6 + S-Adenosyl-L-homocysteine (R07773, EC 2.1.1.195). Catalysed by cobalt-precorrin-5B (C1)-methyltransferase: J5X98_25120.
Step 9: Cobalt-precorrin 6 => Cobalt-dihydro-precorrin 6. Cobalt-precorrin 6 + NADH + H+ <=> Cobalt-dihydro-precorrin 6 + NAD+ (R05812, EC 1.3.1.106). Catalysed by precorrin-6A/cobalt-precorrin-6A reductase: J5X98_25115.
Step 10: Cobalt-dihydro-precorrin 6 => Cobalt-precorrin 7. Cobalt-dihydro-precorrin 6 + S-Adenosyl-L-methionine <=> Cobalt-precorrin 7 + S-Adenosyl-L-homocysteine + CO2 (R07774, EC 2.1.1.196). Catalysed by precorrin-6B C5,15-methyltransferase / cobalt-precorrin-6B C5,C15-methyltransferase: cbiE (J5X98_25110); cobalt-precorrin-6B (C15)-methyltransferase: cbiT (J5X98_03570).
Step 11: Cobalt-precorrin 7 => Cobalt-precorrin 8. Cobalt-precorrin 7 + S-Adenosyl-L-methionine <=> Cobalt-precorrin 8 + S-Adenosyl-L-homocysteine (R07775, EC 2.1.1.289). Catalysed by precorrin-6B C5,15-methyltransferase / cobalt-precorrin-6B C5,C15-methyltransferase: cbiE.
Step 12: Cobalt-precorrin 8 <=> Cobyrinate (R05814, EC 5.4.99.60). Catalysed by precorrin-8X/cobalt-precorrin-8 methylmutase: J5X98_25075, J5X98_25100.
Step 13: Cobyrinate => Cob(II)yrinate a,c diamide. Cobyrinate + 2 L-Glutamine + 2 ATP + 2 H2O <=> Cob(II)yrinate a,c diamide + 2 L-Glutamate + 2 ADP + 2 Orthophosphate (R05815, EC 6.3.5.11). Catalysed by cobyrinic acid a,c-diamide synthase: J5X98_16555.

## Cobalamin biosynthesis, aerobic, uroporphyrinogen III => precorrin 2 => cobyrinate a,c-diamide (module M00925, partly present)
Step 1: Uroporphyrinogen III => Precorrin 2. Reaction R03194 (cobA, J5X98_25580), as in step 1 of module M00924.
Step 2: Precorrin 2 => Precorrin 3A. S-Adenosyl-L-methionine + Precorrin 2 <=> S-Adenosyl-L-homocysteine + Precorrin 3A + H+ (R03948, EC 2.1.1.130). Catalysed by precorrin-2/cobalt-factor-2 C20-methyltransferase: J5X98_25095.
Step 3: Precorrin 3A => Precorrin 3B. Reaction R05217. No gene is listed for this step.
Step 4: Precorrin 3B => Precorrin 4. S-Adenosyl-L-methionine + Precorrin 3B <=> S-Adenosyl-L-homocysteine + Precorrin 4 (R05180, EC 2.1.1.131). Catalysed by cobalt-precorrin 5A hydrolase / cobalt-factor III methyltransferase / precorrin-3B C17-methyltransferase: cobJ.
Step 5: Precorrin 4 => Precorrin 5. S-Adenosyl-L-methionine + Precorrin 4 <=> S-Adenosyl-L-homocysteine + Precorrin 5 (R05181, EC 2.1.1.133). Catalysed by precorrin-4/cobalt-precorrin-4 C11-methyltransferase: cobM.
Step 6: Precorrin 5 => Precorrin 6X. Reaction R05219. No gene is listed for this step.
Step 7: Precorrin 6X => Precorrin 6Y. Precorrin 6Y + NADP+ <=> Precorrin 6X + NADPH + H+ (R05150, EC 1.3.1.54). Catalysed by precorrin-6A/cobalt-precorrin-6A reductase: J5X98_25115.
Step 8: Precorrin 6Y => Precorrin 8X. 2 S-Adenosyl-L-methionine + Precorrin 6Y <=> 2 S-Adenosyl-L-homocysteine + Precorrin 8X + CO2 (R05149, EC 2.1.1.132). Catalysed by precorrin-6B C5,15-methyltransferase / cobalt-precorrin-6B C5,C15-methyltransferase: cbiE.
Step 9: Precorrin 8X <=> Hydrogenobyrinate (R05177, EC 5.4.99.61). Catalysed by precorrin-8X/cobalt-precorrin-8 methylmutase: J5X98_25075, J5X98_25100.
Step 10: Hydrogenobyrinate => Hydrogenobyrinate a,c diamide. Hydrogenobyrinate + 2 L-Glutamine + 2 ATP + 2 H2O <=> Hydrogenobyrinate a,c diamide + 2 Orthophosphate + 2 L-Glutamate + 2 ADP (R05224, EC 6.3.5.9). Catalysed by cobyrinic acid a,c-diamide synthase: J5X98_16555.
Step 11: Hydrogenobyrinate a,c diamide => Cob(II)yrinate a,c diamide. Hydrogenobyrinate a,c diamide + Cobalt ion + ATP + H2O <=> Cob(II)yrinate a,c diamide + Orthophosphate + ADP + H+ (R05227, EC 6.6.1.2). Catalysed by cobaltochelatase CobN: cobN (J5X98_15515).

## Riboflavin biosynthesis, plants and bacteria, GTP => riboflavin/FMN/FAD (module M00125, partly present)
Step 1: GTP => 2,5-Diamino-6-(5-phospho-D-ribosylamino)pyrimidin-4(3H)-one. GTP + 4 H2O <=> Formate + 2,5-Diamino-6-(5-phospho-D-ribosylamino)pyrimidin-4(3H)-one + 2 Orthophosphate (R00425, EC 3.5.4.25). Catalysed by 3,4-dihydroxy 2-butanone 4-phosphate synthase / GTP cyclohydrolase II: ribA (J5X98_11935).
Step 2: 2,5-Diamino-6-(5-phospho-D-ribosylamino)pyrimidin-4(3H)-one => 5-Amino-6-(5'-phosphoribosylamino)uracil. 2,5-Diamino-6-(5-phospho-D-ribosylamino)pyrimidin-4(3H)-one + H2O <=> 5-Amino-6-(5'-phosphoribosylamino)uracil + Ammonia (R03459, EC 3.5.4.26). Catalysed by diaminohydroxyphosphoribosylaminopyrimidine deaminase / 5-amino-6-(5-phosphoribosylamino)uracil reductase: ribD (J5X98_06100).
